output_pathwaytools_LF82 (PaulineGHG/aucomana): Entner-Doudoroff pathway II (non-phosphorylative)
Organism: an organism or community that the file does not name
4 reactions and 6 genes.

- D-glycerate + ATP → H+ + 2-phospho-D-glycerate + ADP in the cytosol. glycerate kinase 1, encoded by (LF82_729) or (LF82_0804) or (LF82_0889).
- 2-phospho-D-glycerate ⇌ H2O + phosphoenolpyruvate in the cytosol. enolase, encoded by LF82_0562.
- H+ + phosphoenolpyruvate + ADP → pyruvate + ATP in the cytosol. Pyruvate kinase II, encoded by (LF82_1789) or (LF82_1790).
- D-glucono-1,5-lactone + H2O → H+ + D-gluconate in the cytosol. D-Glucono-1,5-lactone lactonohydrolase, no gene assigned.

Genes: LF82_0562, LF82_729, LF82_0804, LF82_0889, LF82_1789, LF82_1790